Pathway: Biosynthesis of cofactors - Pandoraea apista (part 1 of 2)
KEGG pathway papi01240
Organism: Pandoraea apista (Prokaryotes > Bacteria > Betaproteobacteria > Pandoraea)
Projected from a reference pathway through KEGG orthologs, so not all of it need apply to this organism.
Class: Pathway map

[Cobalamin biosynthesis, cobyrinate a,c-diamide => cobalamin (module M00122, complete in this genome)]
(1) Cob(II)yrinate a,c diamide => Adenosyl cobyrinate a,c diamide. 2 ATP + 2 Cob(II)yrinate a,c diamide + [Reduced NADPH---hemoprotein reductase] <=> 2 Triphosphate + 2 Adenosyl cobyrinate a,c diamide + [Oxidized NADPH---hemoprotein reductase] (R12184, EC 2.5.1.17). Catalysed by cob(I)alamin adenosyltransferase: SG18_03795; cob(I)alamin adenosyltransferase: SG18_24760.
(2) Adenosyl cobyrinate a,c diamide => Adenosyl cobyrinate hexaamide. Adenosyl cobyrinate a,c diamide + 4 L-Glutamine + 4 ATP + 4 H2O <=> Adenosyl cobyrinate hexaamide + 4 L-Glutamate + 4 Orthophosphate + 4 ADP (R05225, EC 6.3.5.10). Catalysed by adenosylcobyric acid synthase: SG18_24715.
(3) Adenosyl cobyrinate hexaamide => Adenosyl cobinamide. ATP + Adenosyl cobyrinate hexaamide + (R)-1-Aminopropan-2-ol <=> ADP + Orthophosphate + Adenosyl cobinamide (R07302, EC 6.3.1.10). Catalysed by cobalamin biosynthesis protein CobC: SG18_24730; adenosylcobinamide-phosphate synthase: SG18_16100, SG18_24725.
(4) Adenosyl cobinamide => Adenosyl cobinamide phosphate. Adenosyl cobinamide + ATP <=> Adenosyl cobinamide phosphate + ADP (R05221, EC 2.7.1.156). Catalysed by adenosylcobinamide kinase / adenosylcobinamide-phosphate guanylyltransferase: SG18_24720. Alternatively: Adenosyl cobinamide + GTP <=> Adenosyl cobinamide phosphate + GDP (R06558, EC 2.7.1.156). Catalysed by adenosylcobinamide kinase / adenosylcobinamide-phosphate guanylyltransferase: SG18_24720.
* Alternative to steps 3-4: Adenosyl cobyrinate hexaamide => Adenosyl cobinamide phosphate. Adenosyl cobyrinate hexaamide + D-1-Aminopropan-2-ol O-phosphate + ATP <=> Adenosyl cobinamide phosphate + ADP + Orthophosphate (R06529, EC 6.3.1.10). Catalysed by cobalamin biosynthesis protein CobC: SG18_24730; adenosylcobinamide-phosphate synthase: SG18_16100, SG18_24725.
(5) Adenosyl cobinamide phosphate => Adenosine-GDP-cobinamide. Adenosyl cobinamide phosphate + GTP <=> Adenosine-GDP-cobinamide + Diphosphate (R05222, EC 2.7.7.62). Catalysed by adenosylcobinamide kinase / adenosylcobinamide-phosphate guanylyltransferase: SG18_24720.
(6) New starting compound: Dimethylbenzimidazole => N1-(5-Phospho-alpha-D-ribosyl)-5,6-dimethylbenzimidazole. Nicotinate D-ribonucleotide + Dimethylbenzimidazole <=> Nicotinate + N1-(5-Phospho-alpha-D-ribosyl)-5,6-dimethylbenzimidazole + H+ (R04148, EC 2.4.2.21). Catalysed by nicotinate-nucleotide--dimethylbenzimidazole phosphoribosyltransferase: SG18_24755.
(7) N1-(5-Phospho-alpha-D-ribosyl)-5,6-dimethylbenzimidazole => alpha-Ribazole. N1-(5-Phospho-alpha-D-ribosyl)-5,6-dimethylbenzimidazole + H2O <=> alpha-Ribazole + Orthophosphate (R04594, EC 3.1.3.73). Catalysed by alpha-ribazole phosphatase: SG18_24745.
(8) Adenosine-GDP-cobinamide + alpha-Ribazole => Cobamide coenzyme. Cobamide coenzyme + GMP <=> Adenosine-GDP-cobinamide + alpha-Ribazole (R05223, EC 2.7.8.26). Catalysed by adenosylcobinamide-GDP ribazoletransferase: SG18_24750.

[Ubiquinone biosynthesis, prokaryotes, chorismate (+ polyprenyl-PP) => ubiquinol (module M00117, complete in this genome)]
(1) Chorismate <=> 4-Hydroxybenzoate. 4-Hydroxybenzoate + Pyruvate <=> Chorismate (R01302, EC 4.1.3.40). Catalysed by chorismate lyase: SG18_16340.
(2) 4-Hydroxybenzoate + all-trans-Polyprenyl diphosphate => 4-Hydroxy-3-polyprenylbenzoate. all-trans-Polyprenyl diphosphate + 4-Hydroxybenzoate <=> 4-Hydroxy-3-polyprenylbenzoate + Diphosphate (R05000, EC 2.5.1.39). Catalysed by 4-hydroxybenzoate polyprenyltransferase: SG18_03845.
(3) 4-Hydroxy-3-polyprenylbenzoate => 2-Polyprenylphenol. 2-Polyprenylphenol + CO2 <=> 4-Hydroxy-3-polyprenylbenzoate (R04985, EC 4.1.1.98). Catalysed by 4-hydroxy-3-polyprenylbenzoate decarboxylase: SG18_14420; flavin prenyltransferase: SG18_06440.
(4) 2-Polyprenylphenol => 2-Polyprenyl-6-hydroxyphenol. 2-Polyprenylphenol + NADPH + H+ + Oxygen <=> 2-Polyprenyl-6-hydroxyphenol + NADP+ + H2O (R08768, EC 1.14.13.240). Catalysed by 2-polyprenylphenol 6-hydroxylase: SG18_06355.
(5) 2-Polyprenyl-6-hydroxyphenol => 2-Polyprenyl-6-methoxyphenol. 2-Polyprenyl-6-hydroxyphenol + S-Adenosyl-L-methionine <=> 2-Polyprenyl-6-methoxyphenol + S-Adenosyl-L-homocysteine (R08769, EC 2.1.1.222). Catalysed by 2-polyprenyl-6-hydroxyphenyl methylase / 3-demethylubiquinone-9 3-methyltransferase: SG18_16020.
(6) 2-Polyprenyl-6-methoxyphenol => 2-Methoxy-6-all-trans-polyprenyl-1,4-benzoquinol. 2-Polyprenyl-6-methoxyphenol + Oxygen <=> 2-Methoxy-6-all-trans-polyprenyl-1,4-benzoquinol + H2O (R12658, EC 1.14.13.-). Catalysed by 2-octaprenyl-6-methoxyphenol hydroxylase: SG18_05640.
(7) 2-Methoxy-6-all-trans-polyprenyl-1,4-benzoquinol => 5-Methoxy-2-methyl-3-(all-trans-polyprenyl)benzene-1,4-diol. S-Adenosyl-L-methionine + 2-Methoxy-6-all-trans-polyprenyl-1,4-benzoquinol <=> S-Adenosyl-L-homocysteine + 5-Methoxy-2-methyl-3-(all-trans-polyprenyl)benzene-1,4-diol (R09737, EC 2.1.1.201). Catalysed by demethylmenaquinone methyltransferase / 2-methoxy-6-polyprenyl-1,4-benzoquinol methylase: SG18_12905.
(8) 5-Methoxy-2-methyl-3-(all-trans-polyprenyl)benzene-1,4-diol => 3-Demethylubiquinol. 5-Methoxy-2-methyl-3-(all-trans-polyprenyl)benzene-1,4-diol + Reduced acceptor + Oxygen <=> 3-Demethylubiquinol + Acceptor + H2O (R12067, EC 1.14.99.60). Catalysed by 3-demethoxyubiquinol 3-hydroxylase: SG18_06125.
(9) 3-Demethylubiquinol => Ubiquinol. S-Adenosyl-L-methionine + 3-Demethylubiquinol <=> S-Adenosyl-L-homocysteine + Ubiquinol (R12657, EC 2.1.1.64). Catalysed by 2-polyprenyl-6-hydroxyphenyl methylase / 3-demethylubiquinone-9 3-methyltransferase: SG18_16020.

[Tetrahydrofolate biosynthesis, GTP => THF (module M00126, complete in this genome)]
(1) GTP => Formamidopyrimidine nucleoside triphosphate. GTP + H2O <=> Formamidopyrimidine nucleoside triphosphate (R00428, EC 3.5.4.16). Catalysed by GTP cyclohydrolase IA: SG18_02185, SG18_23570; GTP cyclohydrolase IB: SG18_23845.
(2) Formamidopyrimidine nucleoside triphosphate => 2,5-Diaminopyrimidine nucleoside triphosphate. Formamidopyrimidine nucleoside triphosphate + H2O <=> 2,5-Diaminopyrimidine nucleoside triphosphate + Formate (R05046, EC 3.5.4.16). Catalysed by GTP cyclohydrolase IA: SG18_02185, SG18_23570; GTP cyclohydrolase IB: SG18_23845.
(3) 2,5-Diaminopyrimidine nucleoside triphosphate <=> 2,5-Diamino-6-(5'-triphosphoryl-3',4'-trihydroxy-2'-oxopentyl)-amino-4-oxopyrimidine (R05048, EC 3.5.4.16). Catalysed by GTP cyclohydrolase IA: SG18_02185, SG18_23570; GTP cyclohydrolase IB: SG18_23845.
(4) 2,5-Diamino-6-(5'-triphosphoryl-3',4'-trihydroxy-2'-oxopentyl)-amino-4-oxopyrimidine => 7,8-Dihydroneopterin 3'-triphosphate. 7,8-Dihydroneopterin 3'-triphosphate + H2O <=> 2,5-Diamino-6-(5'-triphosphoryl-3',4'-trihydroxy-2'-oxopentyl)-amino-4-oxopyrimidine (R04639, EC 3.5.4.16). Catalysed by GTP cyclohydrolase IA: SG18_02185, SG18_23570; GTP cyclohydrolase IB: SG18_23845.
(5) 7,8-Dihydroneopterin 3'-triphosphate => Dihydroneopterin phosphate. 7,8-Dihydroneopterin 3'-triphosphate + H2O <=> Dihydroneopterin phosphate + Diphosphate (R04638, EC 3.6.1.67). Catalysed by dihydroneopterin triphosphate diphosphatase: SG18_12950.
(6) Dihydroneopterin phosphate => 7,8-Dihydroneopterin. Reaction R04621. No gene is listed for this step.
(7) 7,8-Dihydroneopterin => 6-(Hydroxymethyl)-7,8-dihydropterin. 7,8-Dihydroneopterin <=> Glycolaldehyde + 6-(Hydroxymethyl)-7,8-dihydropterin (R03504, EC 4.1.2.25). Catalysed by 7,8-dihydroneopterin aldolase/epimerase/oxygenase: SG18_10440.
(8) 6-(Hydroxymethyl)-7,8-dihydropterin => 6-Hydroxymethyl-7,8-dihydropterin diphosphate. ATP + 6-(Hydroxymethyl)-7,8-dihydropterin <=> AMP + 6-Hydroxymethyl-7,8-dihydropterin diphosphate (R03503, EC 2.7.6.3). Catalysed by 2-amino-4-hydroxy-6-hydroxymethyldihydropteridine diphosphokinase: SG18_03645.
(9) From the product of step 7: 6-(Hydroxymethyl)-7,8-dihydropterin => Dihydropteroate. 6-(Hydroxymethyl)-7,8-dihydropterin + 4-Aminobenzoate <=> Dihydropteroate + H2O (R03066, EC 2.5.1.15). Catalysed by dihydropteroate synthase: SG18_00420.
(10) From the product of step 8: 6-Hydroxymethyl-7,8-dihydropterin diphosphate => Dihydropteroate. 6-Hydroxymethyl-7,8-dihydropterin diphosphate + 4-Aminobenzoate <=> Diphosphate + Dihydropteroate (R03067, EC 2.5.1.15). Catalysed by dihydropteroate synthase: SG18_00420.
(11) Dihydropteroate => Dihydrofolate. ATP + Dihydropteroate + L-Glutamate <=> ADP + Orthophosphate + Dihydrofolate (R02237, EC 6.3.2.12, 6.3.2.17). Catalysed by dihydrofolate synthase / folylpolyglutamate synthase: SG18_17005.
(12) Dihydrofolate <=> Tetrahydrofolate. Tetrahydrofolate + NAD+ <=> Dihydrofolate + NADH + H+ (R00936, EC 1.5.1.3). Catalysed by dihydrofolate reductase: SG18_16165. Alternatively: Tetrahydrofolate + NADP+ <=> Dihydrofolate + NADPH + H+ (R00939, EC 1.5.1.3). Catalysed by dihydrofolate reductase: SG18_16165.

[NAD biosynthesis, aspartate => quinolinate => NAD (module M00115, complete in this genome)]
(1) L-Aspartate => Iminoaspartate. L-Aspartate + Oxygen <=> Iminoaspartate + Hydrogen peroxide (R00481, EC 1.4.3.16). Catalysed by L-aspartate oxidase: SG18_03275. Alternatively: L-Aspartate + NAD+ <=> Iminoaspartate + NADH + H+ (R07410, EC 1.4.1.21). Catalysed by aspartate dehydrogenase: SG18_13665, SG18_14690. Alternatively: L-Aspartate + NADP+ <=> Iminoaspartate + NADPH + H+ (R07407, EC 1.4.1.21). Catalysed by aspartate dehydrogenase: SG18_13665, SG18_14690.
(2) Iminoaspartate => Quinolinate. Quinolinate + 2 H2O + Orthophosphate <=> Iminoaspartate + Glycerone phosphate (R04292, EC 2.5.1.72). Catalysed by quinolinate synthase: SG18_03285.
(3) Quinolinate => Nicotinate D-ribonucleotide. Nicotinate D-ribonucleotide + Diphosphate + CO2 <=> Quinolinate + 5-Phospho-alpha-D-ribose 1-diphosphate (R03348, EC 2.4.2.19). Catalysed by nicotinate-nucleotide pyrophosphorylase (carboxylating): SG18_03280.
(4) Nicotinate D-ribonucleotide => Deamino-NAD+. ATP + Nicotinate D-ribonucleotide <=> Diphosphate + Deamino-NAD+ (R03005, EC 2.7.7.18). Catalysed by nicotinate-nucleotide adenylyltransferase: SG18_02845.
(5) Deamino-NAD+ => NAD+. ATP + Deamino-NAD+ + L-Glutamine + H2O <=> AMP + Diphosphate + NAD+ + L-Glutamate (R00257, EC 6.3.5.1). Catalysed by NAD+ synthase (glutamine-hydrolysing): nadE (SG18_24510).

[Pyrimidine ribonucleotide biosynthesis, UMP => UDP/UTP,CDP/CTP (module M00052, complete in this genome)]
(1) UMP <=> UDP. ATP + UMP <=> ADP + UDP (R00158, EC 2.7.4.22). Catalysed by uridylate kinase: SG18_18910.
(2) UDP <=> UTP. ATP + UDP <=> ADP + UTP (R00156, EC 2.7.4.6). Catalysed by nucleoside-diphosphate kinase: SG18_17345.
(3) UTP => CTP. ATP + UTP + Ammonia <=> ADP + Orthophosphate + CTP (R00571, EC 6.3.4.2). Catalysed by CTP synthase: pyrG (SG18_16580). Alternatively: ATP + UTP + L-Glutamine + H2O <=> ADP + Orthophosphate + CTP + L-Glutamate (R00573, EC 6.3.4.2). Catalysed by CTP synthase: pyrG.
(4) CTP <=> CDP. ATP + CDP <=> ADP + CTP (R00570, EC 2.7.4.6). Catalysed by nucleoside-diphosphate kinase: SG18_17345.

[Pantothenate biosynthesis, valine/L-aspartate => pantothenate (module M00119, complete in this genome)]
(1) L-Valine <=> 3-Methyl-2-oxobutanoic acid. L-Valine + 2-Oxoglutarate <=> 3-Methyl-2-oxobutanoic acid + L-Glutamate (R01214, EC 2.6.1.42). Catalysed by branched-chain amino acid aminotransferase: SG18_11895.
(2) 3-Methyl-2-oxobutanoic acid => 2-Dehydropantoate. 5,10-Methylenetetrahydrofolate + 3-Methyl-2-oxobutanoic acid + H2O <=> Tetrahydrofolate + 2-Dehydropantoate (R01226, EC 2.1.2.11). Catalysed by 3-methyl-2-oxobutanoate hydroxymethyltransferase: panB (SG18_03655).
(3) 2-Dehydropantoate => (R)-Pantoate. (R)-Pantoate + NADP+ <=> 2-Dehydropantoate + NADPH + H+ (R02472, EC 1.1.1.169). Catalysed by 2-dehydropantoate 2-reductase: SG18_07380, SG18_15415.
(4) New starting compound: L-Aspartate => beta-Alanine. L-Aspartate <=> beta-Alanine + CO2 (R00489, EC 4.1.1.11). Catalysed by aspartate 1-decarboxylase: SG18_24705.
(5) (R)-Pantoate + beta-Alanine => Pantothenate. ATP + (R)-Pantoate + beta-Alanine <=> AMP + Diphosphate + Pantothenate (R02473, EC 6.3.2.1). Catalysed by pantoate--beta-alanine ligase: SG18_24700.

[Biotin biosynthesis, pimeloyl-ACP/CoA => biotin (module M00123, complete in this genome)]
(1) Pimeloyl-[acyl-carrier protein] => 8-Amino-7-oxononanoate. Pimeloyl-[acyl-carrier protein] + L-Alanine <=> 8-Amino-7-oxononanoate + Acyl-carrier protein + CO2 (R10124, EC 2.3.1.47). Catalysed by 8-amino-7-oxononanoate synthase: SG18_10895.
(2) New starting compound: Pimeloyl-CoA => 8-Amino-7-oxononanoate. Pimeloyl-CoA + L-Alanine <=> 8-Amino-7-oxononanoate + CoA + CO2 (R03210, EC 2.3.1.47). Catalysed by 8-amino-7-oxononanoate synthase: SG18_10895.
(3) 8-Amino-7-oxononanoate => 7,8-Diaminononanoate. S-Adenosyl-L-methionine + 8-Amino-7-oxononanoate <=> S-Adenosyl-4-methylthio-2-oxobutanoate + 7,8-Diaminononanoate (R03231, EC 2.6.1.62). Catalysed by adenosylmethionine---8-amino-7-oxononanoate aminotransferase: SG18_10900.
(4) 7,8-Diaminononanoate => Dethiobiotin. ATP + 7,8-Diaminononanoate + CO2 <=> ADP + Orthophosphate + Dethiobiotin (R03182, EC 6.3.3.3). Catalysed by dethiobiotin synthetase: SG18_25800.
(5) Dethiobiotin => Biotin. Dethiobiotin + Sulfur donor + 2 S-Adenosyl-L-methionine + 2 e- + 2 H+ <=> Biotin + 2 L-Methionine + 2 5'-Deoxyadenosine (R01078, EC 2.8.1.6). Catalysed by biotin synthase: SG18_25795.

[Molybdenum cofactor biosynthesis, GTP => molybdenum cofactor (module M00880, complete in this genome)]
(1) GTP => (8S)-3',8-Cyclo-7,8-dihydroguanosine 5'-triphosphate. GTP + S-Adenosyl-L-methionine + Reduced acceptor <=> (8S)-3',8-Cyclo-7,8-dihydroguanosine 5'-triphosphate + 5'-Deoxyadenosine + L-Methionine + Acceptor (R09394, EC 4.1.99.22). Catalysed by GTP 3',8-cyclase: SG18_04275.
(2) (8S)-3',8-Cyclo-7,8-dihydroguanosine 5'-triphosphate => Precursor Z. (8S)-3',8-Cyclo-7,8-dihydroguanosine 5'-triphosphate + H2O <=> Precursor Z + Diphosphate (R11372, EC 4.6.1.17). Catalysed by cyclic pyranopterin monophosphate synthase: moaC (SG18_02030).
(3) Precursor Z => Molybdopterin. Precursor Z + 2 Thiocarboxy-[sulfur-carrier protein] <=> Molybdopterin + 2 Sulfur-carrier protein (R09395, EC 2.8.1.12). Catalysed by molybdopterin synthase catalytic subunit: SG18_18700.
(4) Molybdopterin => Adenylated molybdopterin. ATP + Molybdopterin <=> Diphosphate + Adenylated molybdopterin (R09726, EC 2.7.7.75). Catalysed by molybdopterin adenylyltransferase: SG18_16120.
(5) Adenylated molybdopterin => Molybdoenzyme molybdenum cofactor. Adenylated molybdopterin + Molybdate <=> Molybdoenzyme molybdenum cofactor + AMP + H2O (R09735, EC 2.10.1.1). Catalysed by molybdopterin molybdotransferase: SG18_04290, SG18_18690.

[Adenine ribonucleotide biosynthesis, IMP => ADP,ATP (module M00049, complete in this genome)]
(1) IMP => N6-(1,2-Dicarboxyethyl)-AMP. GTP + IMP + L-Aspartate <=> GDP + Orthophosphate + N6-(1,2-Dicarboxyethyl)-AMP (R01135, EC 6.3.4.4). Catalysed by adenylosuccinate synthase: SG18_11375, SG18_17415.
(2) N6-(1,2-Dicarboxyethyl)-AMP => AMP. N6-(1,2-Dicarboxyethyl)-AMP <=> Fumarate + AMP (R01083, EC 4.3.2.2). Catalysed by adenylosuccinate lyase: SG18_13325.
(3) AMP => ADP. ATP + AMP <=> 2 ADP (R00127, EC 2.7.4.3). Catalysed by adenylate kinase: SG18_03475.
(4) ADP => ATP. ATP + NDP <=> ADP + Nucleoside triphosphate (R00331, EC 2.7.4.6). Catalysed by nucleoside-diphosphate kinase: SG18_17345.

[Lipoic acid biosynthesis, plants and bacteria, octanoyl-ACP => dihydrolipoyl-E2/H (module M00881, complete in this genome)]
(1) Octanoyl-[acp] => [Lipoyl-carrier protein E2]-N6-octanoyl-L-lysine. Octanoyl-[acp] + Lipoyl-carrier protein E2 <=> [Lipoyl-carrier protein E2]-N6-octanoyl-L-lysine + Acyl-carrier protein (R12427, EC 2.3.1.181). Catalysed by lipoyl(octanoyl) transferase: SG18_25855.
(2) [Lipoyl-carrier protein E2]-N6-octanoyl-L-lysine => Enzyme N6-(dihydrolipoyl)lysine. [Lipoyl-carrier protein E2]-N6-octanoyl-L-lysine + [Fe-S] cluster scaffold protein carrying a [4Fe-4S]2+ cluster + 2 S-Adenosyl-L-methionine + 2 Reduced [2Fe-2S] ferredoxin + 8 H+ <=> Enzyme N6-(dihydrolipoyl)lysine + [Fe-S] cluster scaffold protein + 2 Hydrogen sulfide + 4 Fe2+ + 2 L-Methionine + 2 5'-Deoxyadenosine + 2 Oxidized [2Fe-2S] ferredoxin (R12423, EC 2.8.1.8). Catalysed by lipoyl synthase: SG18_11195.
(3) From the substrate of step 1: Octanoyl-[acp] => [Glycine cleavage system H]-N6-octanoyl-L-lysine. Octanoyl-[acp] + Glycine cleavage system H <=> [Glycine cleavage system H]-N6-octanoyl-L-lysine + Acyl-carrier protein (R12428, EC 2.3.1.181). Catalysed by lipoyl(octanoyl) transferase: SG18_25855.
(4) [Glycine cleavage system H]-N6-octanoyl-L-lysine => Dihydrolipoylprotein. [Glycine cleavage system H]-N6-octanoyl-L-lysine + [Fe-S] cluster scaffold protein carrying a [4Fe-4S]2+ cluster + 2 S-Adenosyl-L-methionine + 2 Reduced [2Fe-2S] ferredoxin + 8 H+ <=> Dihydrolipoylprotein + [Fe-S] cluster scaffold protein + 2 Hydrogen sulfide + 4 Fe2+ + 2 L-Methionine + 2 5'-Deoxyadenosine + 2 Oxidized [2Fe-2S] ferredoxin (R12424, EC 2.8.1.8). Catalysed by lipoyl synthase: SG18_11195.

[Glutathione biosynthesis, glutamate => glutathione (module M00118, complete in this genome)]
(1) L-Glutamate => gamma-L-Glutamyl-L-cysteine. ATP + L-Glutamate + L-Cysteine <=> ADP + Orthophosphate + gamma-L-Glutamyl-L-cysteine (R00894, EC 6.3.2.2). Catalysed by glutamate---cysteine ligase: SG18_11280, SG18_22535.
(2) gamma-L-Glutamyl-L-cysteine => Glutathione. ATP + gamma-L-Glutamyl-L-cysteine + Glycine <=> ADP + Orthophosphate + Glutathione (R00497, EC 6.3.2.3). Catalysed by glutathione synthase: SG18_11290.

[Heme biosynthesis, plants and bacteria, glutamate => heme (module M00121, partly present)]
(1) L-Glutamate => L-Glutamyl-tRNA(Glu). tRNA(Glu) + L-Glutamate + ATP <=> L-Glutamyl-tRNA(Glu) + Diphosphate + AMP (R05578, EC 6.1.1.17). Catalysed by glutamyl-tRNA synthetase: SG18_17085.
(2) L-Glutamyl-tRNA(Glu) => (S)-4-Amino-5-oxopentanoate. L-Glutamyl-tRNA(Glu) + NADPH + H+ <=> (S)-4-Amino-5-oxopentanoate + tRNA(Glu) + NADP+ (R04109, EC 1.2.1.70). Catalysed by glutamyl-tRNA reductase: SG18_06420.
(3) (S)-4-Amino-5-oxopentanoate => 5-Aminolevulinate. 5-Aminolevulinate <=> (S)-4-Amino-5-oxopentanoate (R02272, EC 5.4.3.8). Catalysed by glutamate-1-semialdehyde 2,1-aminomutase: SG18_14525.
(4) 5-Aminolevulinate => Porphobilinogen. 2 5-Aminolevulinate <=> Porphobilinogen + 2 H2O (R00036, EC 4.2.1.24). Catalysed by porphobilinogen synthase: SG18_07140.
(5) Porphobilinogen => Hydroxymethylbilane. 4 Porphobilinogen + H2O <=> Hydroxymethylbilane + 4 Ammonia (R00084, EC 2.5.1.61). Catalysed by hydroxymethylbilane synthase: SG18_24610.
(6) Hydroxymethylbilane => Uroporphyrinogen III. Hydroxymethylbilane <=> Uroporphyrinogen III + H2O (R03165, EC 4.2.1.75). Catalysed by uroporphyrinogen-III synthase: SG18_24605.
(7) Uroporphyrinogen III => Coproporphyrinogen III. Uroporphyrinogen III <=> Coproporphyrinogen III + 4 CO2 (R03197, EC 4.1.1.37). Catalysed by uroporphyrinogen decarboxylase: SG18_08060.
(8) Coproporphyrinogen III => Protoporphyrinogen IX. Coproporphyrinogen III + Oxygen <=> Protoporphyrinogen IX + 2 CO2 + 2 H2O (R03220, EC 1.3.3.3). Catalysed by coproporphyrinogen III oxidase: SG18_02840. Alternatively: Coproporphyrinogen III + 2 S-Adenosyl-L-methionine <=> Protoporphyrinogen IX + 2 CO2 + 2 L-Methionine + 2 5'-Deoxyadenosine (R06895, EC 1.3.98.3). Catalysed by oxygen-independent coproporphyrinogen III oxidase: SG18_09735.
(9) Protoporphyrinogen IX => Protoporphyrin. Protoporphyrinogen IX + 3 Oxygen <=> Protoporphyrin + 3 Hydrogen peroxide (R03222, EC 1.3.3.4). Catalysed by protoporphyrinogen/coproporphyrinogen III oxidase: SG18_07645. Alternatively: Protoporphyrinogen IX + 3 Acceptor <=> Protoporphyrin + 3 Reduced acceptor (R12605, EC 1.3.99.-). Catalysed by protoporphyrinogen IX oxidase: SG18_07340, SG18_13110.
(10) Protoporphyrin => Heme. Reaction R00310. No gene is listed for this step.

[Riboflavin biosynthesis, plants and bacteria, GTP => riboflavin/FMN/FAD (module M00125, partly present)]
(1) GTP => 2,5-Diamino-6-(5-phospho-D-ribosylamino)pyrimidin-4(3H)-one. GTP + 4 H2O <=> Formate + 2,5-Diamino-6-(5-phospho-D-ribosylamino)pyrimidin-4(3H)-one + 2 Orthophosphate (R00425, EC 3.5.4.25). Catalysed by GTP cyclohydrolase II: SG18_15635; 3,4-dihydroxy 2-butanone 4-phosphate synthase / GTP cyclohydrolase II: SG18_14445.
(2) 2,5-Diamino-6-(5-phospho-D-ribosylamino)pyrimidin-4(3H)-one => 5-Amino-6-(5'-phosphoribosylamino)uracil. 2,5-Diamino-6-(5-phospho-D-ribosylamino)pyrimidin-4(3H)-one + H2O <=> 5-Amino-6-(5'-phosphoribosylamino)uracil + Ammonia (R03459, EC 3.5.4.26). Catalysed by diaminohydroxyphosphoribosylaminopyrimidine deaminase / 5-amino-6-(5-phosphoribosylamino)uracil reductase: SG18_14505.
(3) 5-Amino-6-(5'-phosphoribosylamino)uracil => 5-Amino-6-(5'-phospho-D-ribitylamino)uracil. 5-Amino-6-(5'-phospho-D-ribitylamino)uracil + NADP+ <=> 5-Amino-6-(5'-phosphoribosylamino)uracil + NADPH + H+ (R03458, EC 1.1.1.193). Catalysed by diaminohydroxyphosphoribosylaminopyrimidine deaminase / 5-amino-6-(5-phosphoribosylamino)uracil reductase: SG18_14505.
(4) 5-Amino-6-(5'-phospho-D-ribitylamino)uracil => 5-Amino-6-(1-D-ribitylamino)uracil. Reaction R07280. No gene is listed for this step.
